One subsystem of PlantCoreMetabolism v1.3.0 (cropsinsilico/ODE_FBA_Photosynthesis2021), a genome-scale metabolic model of an organism or community that the file does not name: 4 reactions and 12 genes.

- MANNOSE-1P + 0.35 aGTP + 0.65 GTP + H+ → 0.65 PPi + GDP-MANNOSE + 0.35 aPPI in the cytoplasm. 2.7.7.13-RXN:Mannose-1-phosphate guanylyltransferase, encoded by Glyma.18G034400 or Glyma.06G186400 or Glyma.11G223500.
- GLC-6-P ⇌ FRUCTOSE-6P in the cytoplasm. PGLUCISOM-RXN:Glucose-6-phosphate isomerase (EC 5.3.1.9), encoded by Glyma.19G017200 or Glyma.06G093100 or Glyma.14G180500 or Glyma.06G032500 or Glyma.14G180500 or Glyma.06G093100.
- FRUCTOSE-6P ⇌ MANNOSE-6P in the cytoplasm. MANNPISOM-RXN:Mannose-6-phosphate isomerase (EC 5.3.1.8), encoded by Glyma.18G296300 or Glyma.08G365900 or Glyma.19G049300 or Glyma.13G045700.
- GLC-6-P ⇌ FRUCTOSE-6P in the plastid. PGLUCISOM-RXN:Glucose-6-phosphate isomerase (EC 5.3.1.9), encoded by Glyma.06G093100 or Glyma.04G092400 or Glyma.06G032500 or Glyma.04G092400 or Glyma.06G093100.

Subsystem: GDP-mannosebiosynthesisII